SRR9205582.asm1 (Gibbons-Lab/2021_microbiome_course_data): Fatty acid synthesis
Organism: an organism or community that the file does not name
4 reactions and 6 genes.
The model file names no subsystems; reactions are grouped by the subsystem or pathway that their identifiers have in BiGG, VMH, KEGG or MetaCyc, so a group may be only a fragment of its pathway.

1. Fatty acid biosynthesis (n-C14:1) (FASC141ACP)
   Dodecanoyl-ACP (n-C12:0ACP) + 2 H+ + Malonyl-[acyl-carrier protein] + NADPH => Acyl carrier protein + CO2 + H2O + NADP+ + Cis-tetradec-7-enoyl-[acyl-carrier protein] (n-C14:1)  (cytosol)
   Genes: k141_1701_47 or (k141_1448_57 and k141_1701_47)

2. B-ketoacyl synthetase (octadecanoate) (KAS13), EC 2.3.1.41
   Acetyl-CoA + 23 H+ + 8 Malonyl CoA + 16 NADPH => 8 CO2 + 9 CoA + 7 H2O + 16 NADP+ + Octadecanoate (n-C18:0)  (cytosol)
   Genes: (k141_1448_57 and k141_1558_216 and k141_1558_80 and k141_1701_47 and k141_619_36) or (k141_1448_57 and k141_1558_216 and k141_1558_80 and k141_1701_47 and k141_619_36 and k141_707_134)

3. B-ketoacyl synthetase (n-C18:1) (KAS17)
   Acetyl-CoA + 22 H+ + 8 Malonyl CoA + 15 NADPH => 8 CO2 + 9 CoA + 7 H2O + 15 NADP+ + Octadecenoate (n-C18:1)  (cytosol)
   Genes: (k141_1448_57 and k141_1558_216 and k141_1558_80 and k141_1701_47 and k141_619_36) or (k141_1448_57 and k141_1558_216 and k141_1558_80 and k141_1701_47 and k141_619_36 and k141_707_134)

4. B-ketoacyl synthetase (n-C16:1) (KAS7)
   Acetyl-CoA + 19 H+ + 7 Malonyl CoA + 13 NADPH => 7 CO2 + 8 CoA + 6 H2O + Hexadecenoate (n-C16:1) + 13 NADP+  (cytosol)
   Genes: (k141_1448_57 and k141_1558_216 and k141_1558_80 and k141_1701_47 and k141_619_36) or (k141_1448_57 and k141_1558_216 and k141_1558_80 and k141_1701_47 and k141_619_36 and k141_707_134)